protein S-nitrosylation and denitrosylation in an organism or community that the file does not name
Subsystem of GCA_001729785.1 (dienerlab/2026_strain_course), a genome-scale metabolic model of an organism or community that the file does not name. It holds 3 reactions and 2 genes.

1. S-(hydroxymethyl)glutathione dehydrogenase (rxn04792_c0), EC 1.1.1.284
   NAD + S-(Hydroxymethyl)glutathione => H+ + NADH + S-Formylglutathione  (cytosol)
   Genes: CP017183_1_1152 or CP017183_1_2085

2. NAD-linked formaldehyde dehydrogenase (rxn09567_c0), EC 1.1.1.284
   NAD + GSH + Formaldehyde <=> H+ + NADH + S-Formylglutathione  (cytosol)
   Genes: CP017183_1_1152 or CP017183_1_2085

3. S-(hydroxymethyl)glutathione:NADP+ oxidoreductase (rxn04938_c0), EC 1.1.1.284
   NADP + S-(Hydroxymethyl)glutathione => H+ + NADPH + S-Formylglutathione  (cytosol)
   Genes: CP017183_1_1152 or CP017183_1_2085